Organism: Neisseria subflava
Category: Metabolite Pathway / Metabolic
Propagated by homology from SMP0653520

Description
The metabolism of 1-Acyl-sn-glycero-3-phosphoethanolamine compounds represents a tightly coordinated sequence of biosynthetic and degradative processes that connect lipid metabolism with central carbon pathways such as glycolysis. The pathway typically begins with the formation of glycerol 3-phosphate, generated through the NADPH-dependent reduction of dihydroxyacetone phosphate (DHAP) by glycerol-3-phosphate dehydrogenase, linking the lipid pathway to glycolytic intermediates. This glycerol 3-phosphate then serves as a foundational scaffold for phospholipid biosynthesis. In the first acylation step, glycerol-3-phosphate acyltransferase transfers an acyl group from a corresponding acyl-CoA (such as lauroyl-, myristoyl-, or palmitoyl-CoA) to the sn-1 position, producing a lysophosphatidic acid (LysoPA) species. A second acyl chain, typically unsaturated, is added at the sn-2 position by 1-acylglycerol-3-phosphate O-acyltransferase, forming a fully acylated phosphatidic acid (PA). This PA is then activated by CDP-diglyceride synthetase using cytidine triphosphate (CTP) to yield CDP-diacylglycerol (CDP-DG), a key intermediate in the biosynthesis of phospholipids. Through the action of phosphatidylserine synthase, L-serine is incorporated to form phosphatidylserine (PS), which is subsequently decarboxylated by phosphatidylserine decarboxylase to produce phosphatidylethanolamine (PE). This PE can then undergo N-acylation of its ethanolamine headgroup, catalyzed by phospholipase A1, which transfers an additional acyl group (often saturated) from an acyl-CoA to form 1-Acyl-sn-glycero-3-phosphoethanolamine (N-acyl-PE). At this point, the N-acyl-PE molecule may function as a membrane-associated signaling or structural lipid. However, it can also be routed back into central metabolism. Glycerophosphoryl diester phosphodiesterase hydrolyzes the compound to yield 1-acyl-sn-glycerol 3-phosphate, ethanolamine, and a proton. The liberated ethanolamine is further catabolized by ethanolamine ammonia-lyase, which converts it into acetaldehyde and ammonia. Acetaldehyde is then oxidized by acetaldehyde dehydrogenase in the presence of NAD⁺ and Coenzyme A to form acetyl-CoA, a core metabolic intermediate that feeds directly into the TCA cycle or glycolysis via the acetyl-CoA.

Pathway: 2-Acyl-sn-glycero-3-phosphoethanolamine (N-C18:0) metabolism (SMP0682968)